One subsystem of SRR9275390.asm1 (Gibbons-Lab/2021_microbiome_course_data), a genome-scale metabolic model of an organism or community that the file does not name: 15 reactions and 13 genes.
The model file names no subsystems; reactions are grouped by the subsystem or pathway that their identifiers have in BiGG, VMH, KEGG or MetaCyc, so a group may be only a fragment of its pathway.

1. Phosphoribosylpyrophosphate synthetase, EC 2.7.6.1
   ATP + Alpha-D-Ribose 5-phosphate <=> AMP + H+ + 5-Phospho-alpha-D-ribose 1-diphosphate  (cytosol)
   Genes: k141_17_42 or k141_19_11
   MetaNetX MNXR103215

2. ATP phosphoribosyltransferase, EC 2.4.2.17
   ATP + 5-Phospho-alpha-D-ribose 1-diphosphate => Diphosphate + 1-(5-Phosphoribosyl)-ATP  (cytosol)
   Genes: k141_39_34
   Rhea 18473, 18474; KEGG R01071; MetaNetX MNXR96132

3. Phosphoribosyl-ATP pyrophosphatase, EC 3.6.1.31
   H2O + 1-(5-Phosphoribosyl)-ATP => H+ + Diphosphate + 1-(5-Phosphoribosyl)-AMP  (cytosol)
   Genes: k141_12_4 or k141_39_35 or k141_7_67
   Rhea 22828, 22829; KEGG R04035; MetaNetX MNXR103155

4. Phosphoribosyl-AMP cyclohydrolase, EC 3.5.4.19
   H2O + 1-(5-Phosphoribosyl)-AMP => 1-(5-Phosphoribosyl)-5-[(5-phosphoribosylamino)methylideneamino]imidazole-4-carboxamide  (cytosol)
   Genes: k141_12_4 or k141_7_67
   Rhea 20049, 20050; KEGG R04037; MetaNetX MNXR103154

5. 1-(5-phosphoribosyl)-5-[(5-phosphoribosylamino)methylideneamino)imidazole-4-carboxamide isomerase, EC 5.3.1.16
   1-(5-Phosphoribosyl)-5-[(5-phosphoribosylamino)methylideneamino]imidazole-4-carboxamide <=> 5-[(5-phospho-1-deoxyribulos-1-ylamino)methylideneamino]-1-(5-phosphoribosyl)imidazole-4-carboxamide  (cytosol)
   Genes: k141_12_9 or k141_7_66
   Rhea 15469, 15470; KEGG R04640; MetaNetX MNXR103169

6. Imidazole-glycerol-3-phosphate synthase, EC 2.4.2.-, 4.1.3.-
   L-Glutamine + 5-[(5-phospho-1-deoxyribulos-1-ylamino)methylideneamino]-1-(5-phosphoribosyl)imidazole-4-carboxamide => 5-Amino-1-(5-Phospho-D-ribosyl)imidazole-4-carboxamide + D-erythro-1-(Imidazol-4-yl)glycerol 3-phosphate + L-Glutamate + H+  (cytosol)
   Genes: k141_7_66 or (k141_12_8 and k141_7_66)
   Rhea 24793, 24794; KEGG R04558; MetaNetX MNXR100811

7. Imidazoleglycerol-phosphate dehydratase, EC 4.2.1.19
   D-erythro-1-(Imidazol-4-yl)glycerol 3-phosphate => H2O + 3-(Imidazol-4-yl)-2-oxopropyl phosphate  (cytosol)
   Genes: k141_12_6
   Rhea 11040, 11041; KEGG R03457; MetaNetX MNXR100813

8. Histidinol-phosphate transaminase, EC 2.6.1.9
   L-Glutamate + 3-(Imidazol-4-yl)-2-oxopropyl phosphate => 2-Oxoglutarate + L-Histidinol phosphate  (cytosol)
   Genes: k141_12_5 or k141_12_8 or k141_39_76
   Rhea 23744, 23745; KEGG R03243; MetaNetX MNXR95852

9. Histidinol-phosphatase, EC 3.1.3.15
   H2O + L-Histidinol phosphate => L-Histidinol + Phosphate  (cytosol)
   Genes: k141_12_6
   Rhea 14465, 14466; KEGG R03013; MetaNetX MNXR100642

10. Histidinol dehydrogenase, cytosol, EC 1.1.1.23
   H2O + L-Histidinol + 2 NAD+ => 3 H+ + L-Histidine + 2 NADH  (cytosol)
   Genes: k141_12_4
   Rhea 20641, 20642; KEGG R01158; MetaNetX MNXR100587

11. Histidase r, EC 4.3.1.3
   L-Histidine => Ammonium + Urocanate  (cytosol)
   Genes: k141_6_42
   Rhea 21232, 21233; KEGG R01168; MetaNetX MNXR100639

12. Urocanase, EC 4.2.1.49
   H2O + Urocanate => 4-Imidazolone-5-propanoate  (cytosol)
   Rhea 13101, 13102; KEGG R02914; MetaNetX MNXR105150

13. Histidinol dehydrogenase, EC 1.1.1.23
   H2O + L-Histidinol + 2 NAD+ => 3 H+ + L-Histidine + 2 NADH  (cytosol)
   Genes: k141_12_4
   Rhea 20641, 20642; KEGG R01158; MetaNetX MNXR100587

14. Histidinol dehydrogenase step (Histidinal forming)
   L-Histidinol + NAD+ <=> H+ + L-histidinal + NADH  (cytosol)
   Genes: k141_12_4

15. Histidinol dehydrogenase (histidine forming)
   H2O + L-histidinal + NAD+ => 2 H+ + L-Histidine + NADH  (cytosol)
   Genes: k141_12_4

Genes: k141_39_34, k141_12_4, k141_6_42, k141_12_6, k141_12_5, k141_12_8, k141_39_76, k141_7_66, k141_7_67, k141_39_35, k141_12_9, k141_17_42, k141_19_11

Subsystem: Histidine metabolism